One subsystem of 143387.63 (emmamglass/PATHGENN), a genome-scale metabolic model of Fusobacterium necrophorum subsp. funduliforme: 15 reactions and 14 genes.
The model file names no subsystems; reactions are grouped by the subsystem or pathway that their identifiers have in BiGG, VMH, KEGG or MetaCyc, so a group may be only a fragment of its pathway.
The model names genes by KEGG entries, such as fnf:BSQ88_05180. These are probably homologs, not this organism's own genes.

1. Protein-N(pai)-phosphohistidine:sugar N(pai)-phosphotransferase, EC 2.7.1.69
   N-Acetylmuramate + Protein N-pros-phosphohistidine <-> 2-acetamido-3-O-[(1R)-1-carboxylatoethyl]-2-deoxy-6-O-phosphonato-beta-D-glucopyranose + Protein histidine  (cytosol)
   Genes: fnf:BSQ88_05180

2. Protein-N(pai)-phosphohistidine:sugar N(pai)-phosphotransferase, EC 2.7.1.69
   N-Acetyl-beta-D-glucosamine + Protein N-pros-phosphohistidine <-> N-Acetyl-D-glucosamine 6-phosphate + Protein histidine  (cytosol)
   Genes: fnf:BSQ88_06130

3. N-Acetylmuramate 6-Phosphate Hydro-Lyase (N-Acetyl-D-Glucosamine 6-Phosphate Forming), EC 4.2.1.126
   2-acetamido-3-O-[(1R)-1-carboxylatoethyl]-2-deoxy-6-O-phosphonato-beta-D-glucopyranose + H2O <-> D-Lactate + N-Acetyl-D-glucosamine 6-phosphate  (cytosol)
   Genes: fnf:BSQ88_06330

4. N-Acetyl-D-glucosamine 6-phosphate 2-epimerase, EC 5.1.3.9
   N-Acetyl-D-glucosamine 6-phosphate <-> N-Acetylmannosamine 6-phosphate  (cytosol)
   Genes: fnf:BSQ88_06510

5. N-Acetyl-D-glucosamine-6-phosphate amidohydrolase, EC 3.5.1.25
   H2O + N-Acetyl-D-glucosamine 6-phosphate <-> D-Glucosamine phosphate + Acetate  (cytosol)
   Genes: fnf:BSQ88_05480 or cth:Cthe_2190

6. Phosphoglucosamine Mutase, EC 5.4.2.10
   D-Glucosamine phosphate <-> D-Glucosamine1-phosphate  (cytosol)
   Genes: fnf:BSQ88_00910

7. Glucosamine-1-Phosphate N-Acetyltransferase, EC 2.3.1.157
   D-Glucosamine1-phosphate + Acetyl-CoA -> CoA + H+ + N-Acetyl-D-glucosamine1-phosphate  (cytosol)
   Genes: fnf:BSQ88_01385

8. Udp-N-Acetylglucosamine Diphosphorylase, EC 2.7.7.23
   N-Acetyl-D-glucosamine1-phosphate + UTP <-> UDP-N-acetylglucosamine + PPi  (cytosol)
   Genes: fnf:BSQ88_01385

9. Phosphoenolpyruvate:Udp-N-Acetyl-D-Glucosamine 1-Carboxyvinyl-Transferase, EC 2.5.1.7
   UDP-N-acetylglucosamine + Phosphoenolpyruvate -> UDP-N-acetylglucosamine enolpyruvate + Phosphate  (cytosol)
   Genes: fnf:BSQ88_00320

10. UDP-N-acetylmuramate:NADP+ oxidoreductase, EC 1.1.1.158, 1.3.1.98
   NADP + UDP-MurNAc <-> NADPH + H+ + UDP-N-acetylglucosamine enolpyruvate  (cytosol)
   Genes: fnf:BSQ88_00375

11. UDP-N-acetylmuramate:NADP+ oxidoreductase, EC 1.1.1.158, 1.3.1.98
   UDP-MurNAc + NAD <-> NADH + H+ + UDP-N-acetylglucosamine enolpyruvate  (cytosol)
   Genes: fnf:BSQ88_00375

12. D-Glucosamine-6-Phosphate Aminohydrolase (Ketol Isomerizing), EC 3.5.99.6
   H2O + D-Glucosamine phosphate <-> NH3 + 6-O-phosphonato-beta-D-fructofuranose  (cytosol)
   Genes: fnf:BSQ88_04920

13. acetyl-CoA:UDP-4-amino-4,6-dideoxy-N-acetyl-beta-L-altrosamine 4-N-acetyltransferase, EC 2.3.1.-, 2.3.1.202
   UDP-2-acetamido-4-amino-2,4,6-trideoxy-beta-L-altrose + Acetyl-CoA -> UDP-2,4-bis(acetamido)-2,4,6-trideoxy-beta-L-altropyranose + CoA + H+  (cytosol)
   Genes: cpaf:C6V80_09005

14. UDP-2,4-bis(acetamido)-2,4,6-trideoxy-beta-L-altropyranose hydrolase, EC 3.6.1.57
   UDP-2,4-bis(acetamido)-2,4,6-trideoxy-beta-L-altropyranose + H2O <-> 2,4-Bis(acetamido)-2,4,6-trideoxy-beta-L-altropyranose + UDP  (cytosol)
   Genes: jeo:JMA_28180

15. N-Acetylneuraminate pyruvate-lyase (N-acetyl-D-mannosamine-forming), EC 4.1.3.3
   5-acetamido-3,5-dideoxy-D-glycero-beta-D-galacto-non-2-ulopyranosonate <-> N-Acetyl-D-mannosamine + Pyruvate  (cytosol)
   Genes: fnf:BSQ88_06515

Genes: fnf:BSQ88_05180, fnf:BSQ88_06330, fnf:BSQ88_06510, fnf:BSQ88_01385, fnf:BSQ88_05480, cth:Cthe_2190, fnf:BSQ88_00910, cpaf:C6V80_09005, fnf:BSQ88_06130, jeo:JMA_28180, fnf:BSQ88_04920, fnf:BSQ88_00320, fnf:BSQ88_06515, fnf:BSQ88_00375

Subsystem: Amino sugar and nucleotide sugar metabolism